Cell Wall/Membrane/Envelope Metabolism in an organism or community that the file does not name
Subsystem of SRR9219825.asm1 (Gibbons-Lab/2021_microbiome_course_data), a genome-scale metabolic model of an organism or community that the file does not name. It holds 3 reactions and 2 genes.
The model file names no subsystems; reactions are grouped by the subsystem or pathway that their identifiers have in BiGG, VMH, KEGG or MetaCyc, so a group may be only a fragment of its pathway.

- N-Acetyl-D-glucosamine 1-phosphate + UTP + H+ -> Diphosphate + UDP-N-acetyl-D-glucosamine in the cytosol. UDP-N-acetylglucosamine diphosphorylase, encoded by k141_20_212.
- Phosphoenolpyruvate + UDP-N-acetyl-D-glucosamine -> Phosphate + UDP-N-acetyl-3-O-(1-carboxyvinyl)-D-glucosamine in the cytosol. UDP-N-acetylglucosamine 1-carboxyvinyltransferase, encoded by k141_66_28.
- Undecaprenyl-diphospho-N-acetylmuramoyl-L-alanyl-gamma-D-glutamyl-L-lysyl-D-alanyl-D-alanine + UDP-N-acetyl-D-glucosamine <-> Undecaprenyl-diphospho-N-acetylmuramoyl-(N-acetylglucosamine)-L-alanyl-gamma-D-glutamyl-L-lysyl-D-alanyl-D-alanine + UDP + H+ in the cytosol. UDP-N-acetylglucosamine-N-acetylmuramyl-(pentapeptide)pyrophosphoryl-undecaprenol N-acetylglucosamine transferase, no gene assigned.